Nicotinate and nicotinamide metabolism in Bordetella petrii
Subsystem of KBase model GCF_000067205.1, a genome-scale metabolic model of Bordetella petrii. It holds 9 reactions and 12 genes.
The model file names no subsystems; reactions are grouped by the subsystem or pathway that their identifiers have in BiGG, VMH, KEGG or MetaCyc, so a group may be only a fragment of its pathway.

1. NADPH:NAD+ oxidoreductase (B-specific) (rxn00083_c0), EC 1.6.1.1, 1.6.1.2, 1.6.1.3
   NAD + NADPH <=> NADH + NADP  (cytosol)
   Genes: (BPET_RS13835 and BPET_RS13830 and BPET_RS21170) or (BPET_RS13840 and BPET_RS21175)

2. ATP:NAD+ 2'-phosphotransferase (rxn00077_c0), EC 2.7.1.23
   ATP + NAD <=> NADP + ADP + H+  (cytosol)
   Genes: BPET_RS07860

3. L-aspartate:oxygen oxidoreductase (rxn00338_c0), EC 1.4.3.16
   O2 + L-Aspartate => H2O2 + H+ + Iminoaspartate  (cytosol)
   Genes: BPET_RS24680

4. glycerone phosphate:iminosuccinate alkyltransferase (cyclizing) (rxn02988_c0), EC 2.5.1.72
   Glycerone-phosphate + Iminoaspartate => 2 H2O + Phosphate + Quinolinate  (cytosol)
   Genes: BPET_RS24675

5. Nicotinate-nucleotide:pyrophosphate phosphoribosyltransferase (carboxylating) (rxn02402_c0), EC 2.4.2.19
   H+ + PRPP + Quinolinate => CO2 + PPi + Nicotinate ribonucleotide  (cytosol)
   Genes: BPET_RS03135

6. ATP:nicotinamide-nucleotide adenylyltransferase (rxn02155_c0), EC 2.7.7.1, 2.7.7.18
   ATP + Nicotinate ribonucleotide <=> PPi + Deamido-NAD  (cytosol)
   Genes: BPET_RS15705

7. Deamido-NAD+:L-glutamine amido-ligase (AMP-forming) (rxn00190_c0), EC 6.3.5.1
   H2O + ATP + L-Glutamine + Deamido-NAD => NAD + PPi + AMP + L-Glutamate + 2 H+  (cytosol)
   Genes: BPET_RS14535

8. deamido-NAD+:ammonia ligase (AMP-forming) (rxn00138_c0), EC 6.3.1.5, 6.3.5.1
   ATP + NH3 + Deamido-NAD => NAD + PPi + AMP + 2 H+  (cytosol)
   Genes: BPET_RS14535

9. Nicotinate D-ribonucleotide:diphosphate phosphoribosyltransferase (rxn01265_c0), EC 2.4.2.11
   PPi + Nicotinate ribonucleotide <=> PRPP + Niacin  (cytosol)
   Genes: BPET_RS08800